One subsystem of 553190.4 (emmamglass/Bacterial_Pathogens_GENRE_Database), a genome-scale metabolic model of Gardnerella vaginalis 409-05: 3 reactions and 3 genes.
The model file names no subsystems; reactions are grouped by the subsystem or pathway that their identifiers have in BiGG, VMH, KEGG or MetaCyc, so a group may be only a fragment of its pathway.
Gene identifiers with a prefix, such as gva:HMPREF0424_0902, appear to be sequence matches in KEGG and can belong to other species.

1. Transketolase, Putative, EC 2.2.1.1
   D-fructose-6-phosphate + Glyceraldehyde3-phosphate <-> D-Erythrose4-phosphate + D-Xylulose5-phosphate  (cytosol)
   Genes: gva:HMPREF0424_0902

2. Sedoheptulose 1,7-Bisphosphate D-Glyceraldehyde-3-Phosphate-Lyase, EC 4.1.2.-, 4.1.2.13
   Glycerone-phosphate + D-Erythrose4-phosphate <-> Sedoheptulose 1,7-bisphosphate  (cytosol)
   Genes: gva:HMPREF0424_0114

3. D-fructose-6-phosphate D-erythrose-4-phosphate-lyase (adding phosphate, acetyl-phosphate-forming), EC 4.1.2.22
   6-O-phosphonato-beta-D-fructofuranose + Phosphate -> Acetylphosphate + H2O + D-Erythrose4-phosphate  (cytosol)
   Genes: gva:HMPREF0424_0625

Subsystem: Carbon fixation in photosynthetic organisms